MetaCyc:trans-zeatin biosynthesis in an organism or community that the file does not name
Subsystem of Model Exported from COBRA Toolbox (emilpaulitz/PCM), a genome-scale metabolic model of an organism or community that the file does not name. It holds 3 reactions and 1 gene.

1. 2-isopentenyl-diphosphate:AMP delta2-isopentenyltransferase, EC 2.5.1.27
   Adenosine 5-monophosphate + 2 H+, proton + Dimethylallyl_diphosphate => Diphosphate, Pyrophosphate + N6-Prenyladenosine 5'-phosphate  (chloroplast)

2. dimethylallyl-diphosphate:ADP dimethylallyltransferase, EC 2.5.1.112
   Adenosine 5-diphosphate + 3 H+, proton + Dimethylallyl_diphosphate => Diphosphate, Pyrophosphate + N6-Prenyladenosine 5'-diphosphate  (chloroplast)
   Genes: ATN13_1G33170

3. dimethylallyl-diphosphate:ATP dimethylallyltransferase, EC 2.5.1.112
   Adenosine 5-triphosphate + 4 H+, proton + Dimethylallyl_diphosphate => Diphosphate, Pyrophosphate + N6-Prenyladenosine 5'-triphosphate  (chloroplast)
   Genes: ATN13_1G33170